One subsystem of GCA_900200035.1 (dienerlab/2026_strain_course), a genome-scale metabolic model of an organism or community that the file does not name: 3 reactions and 6 genes.

1. Chorismate hydroxymutase, EC 5.4.4.2
   Chorismate <=> Isochorismate  (cytosol)
   Genes: FZTC01000015_1_540 or FZTC01000022_1_184

2. Isochorismate pyruvate-hydrolase, EC 3.3.2.1
   H2O + Isochorismate => Pyruvate + 2,3-Dihydroxy-2,3-dihydrobenzoate  (cytosol)
   Genes: FZTC01000015_1_542 or FZTC01000019_1_441

3. 2,3-dihydro-2,3-dihydroxybenzoate:NAD+ oxidoreductase, EC 1.3.1.28
   NAD + 2,3-Dihydroxy-2,3-dihydrobenzoate <=> H+ + NADH + 2,3-Dihydroxybenzoate  (cytosol)
   Genes: FZTC01000015_1_543 or FZTC01000019_1_440

Subsystem: 2,3-dihydroxybenzoate biosynthesis